Stanieria-Cyanosphaera (paromita98/RECONSTRUCTION-OF-GENOME-SCALE-METABOLIC-MODEL): Exchange and demand reactions
Organism: Stanieria cyanosphaera
155 reactions.

Boundary reactions, extracellular space, leaves the system: Phosphate; L-Glutamate; D-Glucose; Heme; Mn2+; Zn2+; L-Lysine; L-Aspartate; Sulfate; L-Arginine; L-Glutamine; Ornithine; Urea; Choline; L-Leucine; Galactose; Putrescine; L-Histidine; L-Proline; Co2+; Xylose; L-Valine; L-Threonine; Maltose; Nitrate; Taurine; L-Arabinose; Ni2+; Spermidine; H2S2O3; L-Isoleucine; Carnitine; BET; Ferrichrome; crotonobetaine; fe3; H+; Guanosine; Citrate; L-Methionine; L-Cysteine; Na+; Inosine; Adenosine; NH3; Pyruvate; Acetate; Arsenite; Ca2+; Cd2+; Cu2+; Ethanol; Fe2+; Formate; Fumarate; GLUM; L-Inositol; K+; LACT; L-Lactate; Amylotriose; Molybdate; Nitrite; Puromycin; L-Rhamnose; Succinate; Xanthosine; L-Fucose; L-Alanine; L-Asparagine; Cl-; Deoxyguanosine; D-Lactate; Decanoate; ddca; Myristic acid; tetradecenoate; Palmitate; hexadecenoate; ocdca; octadecenoate; Hexanoate; octanoate; Hg2+; kdo2-lipid a; Maltotetraose; Mg; Thiamin; D-Fructose; Pb; D-Arabinose; CoA; Maltoheptaose; TRHL; Glycine; L-Serine; Maltodextrin; Nicotinamide; NADP; mql7; Menaquinone 7; methymenaquinol 7; methylmenaquinone 7; Arsenate; GABA; D-Mannose; D-Mannitol; Stachyose; Oxalate; GTP; Deoxycholate; beta-Lactose; Lacto-N-biose; Maltotridecaose-e0; H2O; Maltooctaose-e0; Maltohexaose-e0; Maltoundecaose-e0; starch (n=27, 3xalpha1-6, 23xalpha1-4)-e0; starch (n=19, 3xalpha1-6, 15xalpha1-4)-e0; Cholate; (5beta,7alpha,12alpha)-7,12-dihydroxy-3-oxocholan-24-oate; (3beta,5beta,7alpha,12alpha)-3,7,12-trihydroxycholan-24-oate; Cellulose; Cellotetraose; CO2; O2; 5-Methylthio-D-ribose; Propionate; (R)-1,2-Propanediol; 1,2-Propanediol; Acetaldehyde; HCN; DMSO; Methyl sulfide; Formaldehyde; D-Glyceraldehyde; H2O2; H2S; H2; indol; Nitrous oxide; NO; Propanal; (CH3)3NO; MTTL; Methane; CO; Methanol; N2.

Boundary reactions, extracellular space, leaves the system: hn; n-Butanol; Acetone; 1,3-Propanediol.

Boundary reactions, cytosol, leaves the system: p-Cresol.